Riboflavin metabolism in Leptospira interrogans serovar Bataviae
Subsystem of 312175.13 (emmamglass/PATHGENN), a genome-scale metabolic model of Leptospira interrogans serovar Bataviae. It holds 11 reactions and 8 genes.
The model file names no subsystems; reactions are grouped by the subsystem or pathway that their identifiers have in BiGG, VMH, KEGG or MetaCyc, so a group may be only a fragment of its pathway.
Identifiers like bcoh:BC6307_04420 are KEGG genes, often of other species, which seem to stand in for this genome's matching genes.

- 5-Amino-6--5-phosphoribitylaminouracil + H2O -> Phosphate + 4--1-D-Ribitylamino-5-aminouracil in the cytosol. 5-amino-6-(5-phosphoribitylamino)uracil phosphatase (EC 3.1.3.-, 3.1.3.104), encoded by bcoh:BC6307_04420.
- 4--1-D-Ribitylamino-5-aminouracil + 3-4-dihydroxy-2-butanone4-phosphate -> 2 H2O + Phosphate + H+ + 6-7-Dimethyl-8--1-D-ribityllumazine in the cytosol. 5-amino-6-(D-ribitylamino)uracil butanedionetransferase (EC 2.5.1.78), encoded by lic:LIC_10403.
- 2 6-7-Dimethyl-8--1-D-ribityllumazine + H+ -> Riboflavin + 4--1-D-Ribitylamino-5-aminouracil in the cytosol. 6,7-Dimethyl-8-(1-D-ribityl)lumazine:6,7-dimethyl-8-(1-D-ribityl) (EC 2.5.1.9), encoded by lil:LA_1145.
- ATP + Riboflavin <-> FMN + ADP in the cytosol. ATP:riboflavin 5'-phosphotransferase (EC 2.7.1.26), encoded by sbr:SY1_23010 or lic:LIC_10728.
- ATP + FMN -> PPi + FAD in the cytosol. ATP:FMN adenylyltransferase (EC 2.7.7.2), encoded by sbr:SY1_23010 or lic:LIC_10728.
- NADP + 5-Amino-6--5-phosphoribitylaminouracil <-> NADPH + H+ + 5-Amino-6--5-phosphoribosylaminouracil in the cytosol. 5-Amino-6-(5-Phosphoribitylamino)Uracil:Nadp+ 1'-Oxidoreductase (EC 1.1.1.193), encoded by lil:LA_1144.
- D-Ribulose5-phosphate -> 3-4-dihydroxy-2-butanone4-phosphate + Formate + H+ in the cytosol. 3,4-Dihydroxy-2-butanone 4-phosphate synthase (EC 4.1.99.12), encoded by lil:LA_1147.
- 3 H2O + GTP -> PPi + Formate + 3 H+ + 2,5-Diamino-6-(5'-phosphoribosylamino)-4-pyrimidineone in the cytosol. GTP 7,8-8,9-dihydrolase (diphosphate-forming) (EC 3.5.4.25), encoded by lil:LA_1147.
- 2,5-Diamino-6-(5'-phosphoribosylamino)-4-pyrimidineone + H2O + H+ -> 5-Amino-6--5-phosphoribosylaminouracil + NH3 in the cytosol. 2,5-Diamino-6-hydroxy-4-(5-phosphoribosylamino)-pyrimidine 2-aminohydrolase (EC 3.5.4.26), encoded by lil:LA_1144.
- NADH + H+ + 2,5-Diamino-6-(5'-phosphoribosylamino)-4-pyrimidineone <-> 2,5-diamino-6-ribitylamino-4(3H)-pyrimidinone 5'-phosphate + NAD in the cytosol. 2,5-Diamino-6-(5-Phospho-D-Ribitylamino)Pyrimidin-4(3H)-One:Nad+ 1'-Oxidoreductase (EC 1.1.1.302), encoded by lie:LIF_A3207.
- NADPH + H+ + 2,5-Diamino-6-(5'-phosphoribosylamino)-4-pyrimidineone <-> NADP + 2,5-diamino-6-ribitylamino-4(3H)-pyrimidinone 5'-phosphate in the cytosol. 2,5-Diamino-6-(5-Phospho-D-Ribitylamino)Pyrimidin-4(3H)-One:Nadp+ 1'-Oxidoreductase (EC 1.1.1.302), encoded by lie:LIF_A3207.

Genes: lil:LA_1145, bcoh:BC6307_04420, sbr:SY1_23010, lic:LIC_10728, lil:LA_1144, lil:LA_1147, lic:LIC_10403, lie:LIF_A3207